iPS189 (cdanielmachado/carveme_paper): Exchange and demand reactions
Organism: Mycoplasmoides genitalium G37
36 reactions.

Boundary reactions, cytoplasm, leaves the system: N5-Methyl-L-glutamine; Phosphatidylglycerophosphate.

Boundary reactions, extracellular, both ways: Acyl-CoA; L-alanyl-L-aspartate; ala-L-gln-L; ala-L-glu-L; Alanylhistidine; N-L-Alanyl-L-leucine; N-L-alanyl-L-threonine; L-Arginine; L-Asparagine; dGTP; D-Glucose; L-Glutamate; glycyl-L-asparagine; N-glycyl-L-aspartic acid; L-Glycylglutamine; glycyl-L-glutamic acid; N-Glycyl-L-methionine; L-Proline, 1-glycyl-; L-Histidine; L-Isoleucine; L-alanylglycine; L-Lactate; L-Leucine; L-Lysine; met-L-ala-L; L-Methionine; L-Ornithine; L-Phenylalanine; L-Proline; D-Ribose; L-Serine; L-Tryptophan; L-Tyrosine; L-Valine.